One subsystem of BIGb0393 (Mvgnu/glyclact), a genome-scale metabolic model of an organism or community that the file does not name: 3 reactions and 4 genes.
The model file names no subsystems; reactions are grouped by the subsystem or pathway that their identifiers have in BiGG, VMH, KEGG or MetaCyc, so a group may be only a fragment of its pathway.

1. Aldehyde dehydrogenase (indole-3-acetaldehyde, NAD), EC 1.2.1.3
   H2O + Indole 3 acetaldehyde + NAD+ → 2 H+ + Indole 3 acetate + NADH  (cytosol)
   Genes: MLEJPJDI_00424 or MLEJPJDI_03639

2. ODH2E
   2 Oxoadipate + CoA + NAD+ → CO2 + Glutaryl-CoA mitochondria + NADH  (cytosol)

3. Tryptophan transaminase, EC 2.6.1.27
   2-Oxoglutarate + L-Tryptophan ⇌ L-Glutamate + Indolepyruvate  (cytosol)
   Genes: MLEJPJDI_02314 or MLEJPJDI_04794

Subsystem: Tryptophan metabolism